Reactions with no subsystem in Rhizobium loti (strain MAFF303099) (part 6 of 8)
Subsystem of Path2Models BMID000000141609, a genome-scale metabolic model of Rhizobium loti (strain MAFF303099). It holds 994 reactions and 958 genes.

590. MNXR61756_i, EC 3.4.14.2, 3.4.14.4, 3.4.15.1, 3.4.15.4, 3.4.15.5
   H2O + oligopeptide ⇌ a peptide + dipeptide  (intracellular)
   Genes: MetaCyc_GJ9L_3223_MONOMER

591. MNXR61750_i, EC 3.4.13.19
   dipeptide ⇌ 2 an L-amino acid  (intracellular)
   Genes: MetaCyc_GJ9L_2879_MONOMER

592. MNXR61739_i, EC 3.4.11.1, 3.4.11.14, 3.4.11.16, 3.4.11.9, 3.4.16.5, 3.4.17.1, 3.4.17.18, 3.4.17.19
   H2O + a peptide ⇌ an L-amino acid + a peptide  (intracellular)
   Genes: MetaCyc_GJ9L_485_MONOMER or MetaCyc_GJ9L_1220_MONOMER or MetaCyc_GJ9L_4386_MONOMER or MetaCyc_GJ9L_5873_MONOMER or MetaCyc_GJ9L_6072_MONOMER or MetaCyc_GJ9L_6116_MONOMER or MetaCyc_GJ9L_6249_MONOMER

593. MNXR61958_i, EC 2.3.2.2
   5-L-glutamyl amino acid + a peptide ⇌ a (5-L-glutamyl)-L-peptide + an L-amino acid  (intracellular)
   Genes: MetaCyc_GJ9L_4473_MONOMER or MetaCyc_GJ9L_5535_MONOMER

594. L-Ornithine:2-oxo-acid aminotransferase, EC 2.6.1.13
   L-ornithinium(1+) + a 2-oxocarboxylate ⇌ L-glutamic 5-semialdehyde zwitterion + an L-amino acid  (intracellular)
   Genes: MetaCyc_GJ9L_5319_MONOMER

595. MNXR36924_i, EC 3.4.13.21
   an L-amino acid + L-aspartate(1-) ⇌ a dipetide with aspartate at N-terminal + H2O  (intracellular)
   Genes: MetaCyc_GJ9L_4906_MONOMER or MetaCyc_GJ9L_4970_MONOMER or MetaCyc_GJ9L_5667_MONOMER or MetaCyc_GJ9L_6798_MONOMER

596. MNXR36926_i, EC 3.4.13.9
   L-proline + an L-amino acid ⇌ a dipeptide with proline at carboxy terminal + H2O  (intracellular)
   Genes: MetaCyc_GJ9L_7108_MONOMER or MetaCyc_GJ9L_973_MONOMER or MetaCyc_GJ9L_3461_MONOMER or MetaCyc_GJ9L_3501_MONOMER

597. MNXR61741_i, EC 3.4.11.-, 3.4.11.13, 3.4.11.22, 3.4.11.23
   H2O + protein polypeptide chain ⇌ an L-amino acid + a peptide  (intracellular)
   Genes: MetaCyc_GJ9L_1220_MONOMER or MetaCyc_GJ9L_5873_MONOMER or MetaCyc_GJ9L_6072_MONOMER or MetaCyc_GJ9L_6116_MONOMER

598. MNXR61745_i, EC 3.4.11.19
   H2O + a protein with N-terminal D-amino acid ⇌ a peptide + a D-amino acid  (intracellular)
   Genes: MetaCyc_GJ9L_1938_MONOMER or MetaCyc_GJ9L_5461_MONOMER

599. MNXR62325_i, EC 1.4.5.1
   H2O + an electron-transfer-related quinone + a D-amino acid ⇌ NH4(+) + a 2-oxocarboxylate + an electron-transfer-related quinol  (intracellular)
   Genes: MetaCyc_GJ9L_3104_MONOMER or MetaCyc_GJ9L_4462_MONOMER or MetaCyc_GJ9L_4969_MONOMER

600. (S)-2-Hydroxy-acid:oxygen 2-oxidoreductase, EC 1.1.3.15
   hydrogen peroxide + a 2-oxocarboxylate ⇌ a (2S)-2-hydroxycarboxylate + dioxygen  (intracellular)
   Genes: MetaCyc_GJ9L_2106_MONOMER or MetaCyc_GJ9L_3680_MONOMER

601. MNXR61824_i, EC 3.8.1.11
   H2O + an (S)-2-haloacid ⇌ a (2S)-2-hydroxycarboxylate + halide  (intracellular)
   Genes: MetaCyc_GJ9L_3560_MONOMER

602. MNXR36960_i, EC 3.8.1.10, 3.8.1.9
   H2O + an (R)-2-haloacid ⇌ a (2S)-2-hydroxycarboxylate + halide  (intracellular)
   Genes: MetaCyc_GJ9L_3560_MONOMER

603. MNXR37148_i, EC 3.8.1.5
   halide + a primary alcohol ⇌ 1-haloalkanes + H2O  (intracellular)
   Genes: MetaCyc_GJ9L_4181_MONOMER

604. MNXR36757_i, EC 3.8.1.11
   H2O + an (R)-2-haloacid ⇌ (R)-2-hydroxyacid + halide  (intracellular)
   Genes: MetaCyc_GJ9L_3560_MONOMER

605. MNXR61477_i, EC 3.8.1.10, 3.8.1.2
   H2O + an (S)-2-haloacid ⇌ (R)-2-hydroxyacid + halide  (intracellular)
   Genes: MetaCyc_GJ9L_3560_MONOMER or MetaCyc_GJ9L_5585_MONOMER or MetaCyc_GJ9L_6065_MONOMER

606. MNXR62280_i, EC 1.4.3.4
   H2O + dioxygen + 5-MeOT ⇌ NH4(+) + hydrogen peroxide + 5-methoxyindoleacetaldehyde  (intracellular)
   Genes: MetaCyc_GJ9L_2870_MONOMER or MetaCyc_GJ9L_4934_MONOMER

607. MNXR37072_i, EC 4.4.1.-
   H2O + cystine zwitterion ⇌ NH4(+) + pyruvate + 3-disulfanyl-L-alanine zwitterion  (intracellular)
   Genes: MetaCyc_GJ9L_1244_MONOMER

608. MNXR24220_i, EC 1.7.2.2
   7 H(+) + nitrite + 6 a reduced cytochrome c552 ⇌ 6 an oxidized cytochrome c552 + NH4(+) + 2 H2O  (intracellular)
   Genes: MetaCyc_GJ9L_2226_MONOMER or MetaCyc_GJ9L_2227_MONOMER

609. MNXR23555_i
   H(+) + H2O + dioxygen + L-phenylalanine ⇌ CO(2) + NH4(+) + hydrogen peroxide + phenylacetaldehyde  (intracellular)
   Genes: MetaCyc_GJ9L_576_MONOMER

610. MNXR61836_i, EC 2.3.1.37
   H(+) + glycine + succinyl-CoA ⇌ CoA + CO(2) + 5-aminolevulinate  (intracellular)
   Genes: MetaCyc_GJ9L_4460_MONOMER or MetaCyc_GJ9L_5225_MONOMER

611. MNXR62640_i, EC 2.5.1.3
   2 H(+) + 2-Methyl-4-amino-5-hydroxymethylpyrimidine diphosphate + 2-(2-carboxy-4-methylthiazol-5-yl)ethyl phosphate ⇌ diphosphate(3-) + CO(2) + thiamine(1+) monophosphate(2-)  (intracellular)
   Genes: MetaCyc_GJ9L_3059_MONOMER or MetaCyc_GJ9L_4539_MONOMER

612. R03758, EC 1.1.1.103
   2 H(+) + L-2-amino-3-oxobutanoate ⇌ ammonioacetone + CO(2)  (intracellular)

613. MNXR20389_i, EC 1.4.4.2
   glycine + a [glycine-cleavage complex H protein] N6-lipoyl-L-lysine ⇌ a [glycine-cleavage complex H protein] N6-aminomethyldihydrolipoyl-L-lysine + CO(2)  (intracellular)
   Genes: MetaCyc_GJ9L_702_MONOMER or MetaCyc_GJ9L_704_MONOMER

614. 3-(indol-3-yl)pyruvate:ferredoxin oxidoreductase (decarboxylating,CoA-indole-acetylating), EC 1.2.7.8
   CO(2) + reduced ferredoxin + indol-3-ylacetyl-CoA(4-) ⇌ CoA + oxidized ferredoxin + 3-(indol-3-yl)pyruvate  (intracellular)
   Genes: MetaCyc_GJ9L_4261_MONOMER or MetaCyc_GJ9L_4032_MONOMER or MetaCyc_GJ9L_4262_MONOMER

615. MNXR57132_i, EC 1.2.7.4
   H(+) + CO(2) + reduced ferredoxin ⇌ oxidized ferredoxin + H2O + carbon monoxide  (intracellular)
   Genes: MetaCyc_GJ9L_902_MONOMER or MetaCyc_GJ9L_903_MONOMER or MetaCyc_GJ9L_904_MONOMER or MetaCyc_GJ9L_1790_MONOMER

616. MNXR61462_i, EC 1.2.2.4
   2 H(+) + 2 ferrocytochrome b-561 + CO(2) ⇌ 2 ferricytochrome b-561 + H2O + carbon monoxide  (intracellular)
   Genes: MetaCyc_GJ9L_902_MONOMER or MetaCyc_GJ9L_903_MONOMER or MetaCyc_GJ9L_904_MONOMER or MetaCyc_GJ9L_1790_MONOMER

617. MNXR55115_i, EC 3.5.1.6
   H(+) + H(+) + 3-ureido-isobutyrate + H2O ⇌ CO(2) + NH4(+) + (R)-3-aminoisobutyric acid zwitterion  (intracellular)

618. MNXR24112_i, EC 1.2.4.1
   H(+) + pyruvate + a [pyruvate dehydrogenase E2 protein] N6-lipoyl-L-lysine ⇌ CO(2) + a [pyruvate dehydrogenase E2 protein] N6-S-acetyldihydrolipoyl-L-lysine  (intracellular)
   Genes: MetaCyc_GJ9L_298_MONOMER or MetaCyc_GJ9L_299_MONOMER

619. MNXR62612_i
   Thiamine diphosphate + a [pyruvate dehydrogenase E2 protein] N6-S-acetyldihydrolipoyl-L-lysine ⇌ a [pyruvate dehydrogenase E2 protein] N6-lipoyl-L-lysine + 2-Hydroxyethyl-ThPP  (intracellular)
   Genes: MetaCyc_GJ9L_298_MONOMER or MetaCyc_GJ9L_299_MONOMER

620. 2-Acetolactate pyruvate-lyase (carboxylating), EC 2.2.1.6
   pyruvate + 2-Hydroxyethyl-ThPP ⇌ H(+) + 2-acetyllactate + Thiamine diphosphate  (intracellular)
   Genes: mll1432 or mll1433 or mll3567 or mlr1615 or mlr5207 or mlr6648 or mlr7164

621. MNXR57101_i, EC 2.7.6.2
   H(+) + AMP + Thiamine diphosphate ⇌ ATP + thiamine(1+)  (intracellular)

622. MNXR5047_i, EC 3.1.3.2
   H2O + thiamine(1+) monophosphate(2-) ⇌ thiamine(1+) + phosphate  (intracellular)
   Genes: MetaCyc_GJ9L_2107_MONOMER or MetaCyc_GJ9L_3203_MONOMER or MetaCyc_GJ9L_6535_MONOMER or MetaCyc_GJ9L_863_MONOMER

623. MNXR9219_i, EC 2.1.1.196
   2 H(+) + S-adenosyl-L-methionine + cobalt-precorrin-7 ⇌ CO(2) + S-adenosyl-L-homocysteine + cobalt-precorrin-8x  (intracellular)
   Genes: MetaCyc_GJ9L_1102_MONOMER

624. MNXR37818_i
   cobalt-precorrin-8x ⇌ cobyrinate  (intracellular)
   Genes: MetaCyc_GJ9L_1098_MONOMER

625. R02961, EC 2.1.1.72
   H(+) + DNA-6-Methyl-Amino-Purines + S-adenosyl-L-homocysteine ⇌ DNA-Adenines + S-adenosyl-L-methionine  (intracellular)
   Genes: MetaCyc_GJ9L_6752_MONOMER

626. MNXR61481_i, EC 2.1.1.113
   H(+) + S-adenosyl-L-homocysteine + a DNA-N4-methylcytosine ⇌ DNA-Cytosines + S-adenosyl-L-methionine  (intracellular)
   Genes: MetaCyc_GJ9L_6752_MONOMER

627. MNXR9218_i, EC 2.1.1.195
   2 H(+) + S-adenosyl-L-homocysteine + cobalt-precorrin-6A ⇌ S-adenosyl-L-methionine + cobalt-precorrin-5B  (intracellular)

628. MNXR9226_i, EC 3.7.1.12
   H2O + cobalt-precorrin-5A ⇌ H(+) + cobalt-precorrin-5B + acetaldehyde  (intracellular)

629. MNXR1047_i, EC 1.11.1.6
   2 H2O + acetaldehyde ⇌ hydrogen peroxide + ethanol  (intracellular)
   Genes: MetaCyc_GJ9L_1652_MONOMER or MetaCyc_GJ9L_5495_MONOMER

630. MNXR23435_i, EC 3.1.3.1
   ethanol + phosphate ⇌ ethyl phosphate(2-) + H2O  (intracellular)
   Genes: MetaCyc_GJ9L_3208_MONOMER

631. MNXR63891_i, EC 4.1.2.5
   2-amino-3-hydroxybutanoic acid ⇌ glycine + acetaldehyde  (intracellular)
   Genes: MetaCyc_GJ9L_4818_MONOMER

632. fluoroacetaldehyde:L-threonine aldehydetransferase, EC 2.2.1.8
   4-fluoro-L-threonine zwitterion + acetaldehyde ⇌ L-threonine zwitterion + fluoroacetaldehyde  (intracellular)

633. MNXR21689_i
   fluoroacetaldehyde + glycerone phosphate ⇌ 5-fluoro-5-deoxy-d-ribulose-1-phosphate  (intracellular)

634. MNXR21688_i, EC 5.3.1.-
   5-fluoro-5-deoxy-D-ribose-1-phosphate ⇌ 5-fluoro-5-deoxy-d-ribulose-1-phosphate  (intracellular)
   Genes: MetaCyc_GJ9L_5789_MONOMER

635. MNXR22261_i, EC 1.4.3.19
   H(+) + 2-iminoacetate + hydrogen peroxide ⇌ glycine + dioxygen  (intracellular)

636. R09996
   dioxygen + dinitrogen ⇌ 2 nitric oxide  (intracellular)

637. MNXR37809_i, EC 1.13.11.11, 1.13.11.52
   2 H(+) + dioxygen + L-tryptophan zwitterion ⇌ N-formylkynurenine  (intracellular)
   Genes: MetaCyc_GJ9L_501_MONOMER

638. MNXR23049_i, EC 1.2.3.1
   H2O + dioxygen + heptanal ⇌ H(+) + hydrogen peroxide + heptanoate  (intracellular)
   Genes: MetaCyc_GJ9L_3798_MONOMER

639. MNXR63445_i, EC 1.2.3.1
   H(+) + hydrogen peroxide + geranate ⇌ geranial + H2O + dioxygen  (intracellular)
   Genes: MetaCyc_GJ9L_3798_MONOMER

640. L-phenylalanine,tetrahydrobiopterin:oxygen oxidoreductase(4-hydroxylating), EC 1.14.16.1
   5,6,7,8-tetrahydrobiopterin + dioxygen + L-phenylalanine ⇌ 4a-hydroxytetrahydrobiopterin + L-tyrosine zwitterion  (intracellular)
   Genes: MetaCyc_GJ9L_3760_MONOMER

641. MNXR24085_i, EC 1.14.13.1
   2 H(+) + NADH(2-) + 5-chlorosalicylate + dioxygen ⇌ CO(2) + H2O + 4-chlorocatechol + NAD(+)  (intracellular)
   Genes: MetaCyc_GJ9L_6469_MONOMER

642. MNXR24084_i, EC 1.14.13.1
   2 H(+) + NADH(2-) + 4-chlorosalicylate + dioxygen ⇌ CO(2) + H2O + 4-chlorocatechol + NAD(+)  (intracellular)
   Genes: MetaCyc_GJ9L_6469_MONOMER

643. 3-methyl-2-oxobutanoate:NAD+ oxidoreductase (CoA-mehtylpropanoylating), EC 1.2.1.25
   CoA + 3-methyl-2-oxobutanoate + NAD(+) ⇌ NADH(2-) + CO(2) + isobutyryl-CoA  (intracellular)
   Genes: MetaCyc_GJ9L_300_MONOMER or MetaCyc_GJ9L_3480_MONOMER or MetaCyc_GJ9L_3481_MONOMER or MetaCyc_GJ9L_3482_MONOMER

644. MNXR20554_i, EC 1.2.4.4
   (S)-3-methyl-2-oxovalerate + an [apo BCAA dehydrogenase E2 protein] N6-lipoyl-L-lysine ⇌ [lipoamide acyltransferase] N6-S-[2-methylbutanoyl]dihydrolipoyl-L-lysine + CO(2)  (intracellular)
   Genes: MetaCyc_GJ9L_300_MONOMER or MetaCyc_GJ9L_3480_MONOMER

645. MNXR37192_i, EC 2.3.1.168
   2-methylbutanoyl-CoA + an [apo BCAA dehydrogenase E2 protein] N6-dihydrolipoyl-L-lysine ⇌ [lipoamide acyltransferase] N6-S-[2-methylbutanoyl]dihydrolipoyl-L-lysine + CoA  (intracellular)
   Genes: MetaCyc_GJ9L_300_MONOMER or MetaCyc_GJ9L_3480_MONOMER

646. (S)-3-methyl-2-oxopentanoate:NAD+ 2-oxidoreductase (CoA-methylbutanoylating), EC 1.2.1.-, 1.2.1.25
   CoA + (S)-3-methyl-2-oxovalerate + NAD(+) ⇌ NADH(2-) + CO(2) + 2-methylbutanoyl-CoA  (intracellular)
   Genes: MetaCyc_GJ9L_300_MONOMER or MetaCyc_GJ9L_3480_MONOMER

647. MNXR20832_i, EC 1.14.13.1
   2 H(+) + NADH(2-) + 5-methylsalicylate + dioxygen ⇌ CO(2) + H2O + NAD(+) + 4-methylcatechol  (intracellular)
   Genes: MetaCyc_GJ9L_6469_MONOMER

648. MNXR61624_i, EC 1.2.1.-
   CoA + 4-methyl-2-oxopentanoate + NAD(+) ⇌ NADH(2-) + CO(2) + isovaleryl-CoA  (intracellular)
   Genes: MetaCyc_GJ9L_300_MONOMER or MetaCyc_GJ9L_3480_MONOMER

649. MNXR22038_i
   H(+) + a reduced hydrogenase 3 + CO(2) ⇌ an oxidized hydrogenase 3 + formate  (intracellular)
   Genes: MetaCyc_GJ9L_7232_MONOMER or MetaCyc_GJ9L_6293_MONOMER

650. MNXR62576_i
   2 H(+) + a reduced hydrogenase 3 ⇌ an oxidized hydrogenase 3 + H2  (intracellular)

651. hydrogen:(acceptor) oxidoreductase, EC 1.12.1.2, 1.12.2.1, 1.12.99.6
   AH2 ⇌ an oxidized electron acceptor + H2  (intracellular)

652. formate:acceptor oxidoreductase, EC 1.1.99.33
   H(+) + formate + an oxidized electron acceptor ⇌ CO(2) + AH2  (intracellular)
   Genes: MetaCyc_GJ9L_7232_MONOMER or MetaCyc_GJ9L_6293_MONOMER

653. MNXR62777_i, EC 1.3.99.-
   H(+) + AH2 + N-methylmyosmine ⇌ (S)-nicotine + an oxidized electron acceptor  (intracellular)

654. MNXR62780_i
   H2O + an oxidized electron acceptor + 4-oxo-4-(pyridin-3-yl)butanoate ⇌ AH2 + 4-(6-hydroxypyridin-3-yl)-4-oxobutanoate  (intracellular)

655. MNXR21806_i, EC 1.1.1.-
   NADH(2-) + avenastenone + CO(2) ⇌ 4α-carboxy-stigmasta-7,24(241)-dien-3β-ol + NAD(+)  (intracellular)

656. MNXR21805_i, EC 1.14.13.-
   NADH(2-) + 4α-formyl-stigmasta-7,24(241)-dien-3β-ol + ferricytochrome b5 + dioxygen ⇌ 4α-carboxy-stigmasta-7,24(241)-dien-3β-ol + ferrocytochrome b5 + H2O + NAD(+)  (intracellular)

657. MNXR21804_i, EC 1.14.13.-
   NADH(2-) + 4α-hydroxymethyl-stigmasta-7,24(241)-dien-3β-ol + ferricytochrome b5 + dioxygen ⇌ 4α-formyl-stigmasta-7,24(241)-dien-3β-ol + ferrocytochrome b5 + 2 H2O + NAD(+)  (intracellular)

658. MNXR21803_i, EC 1.14.13.-
   NADH(2-) + ferricytochrome b5 + (Z)-24-ethylidenelophenol + dioxygen ⇌ 4α-hydroxymethyl-stigmasta-7,24(241)-dien-3β-ol + ferrocytochrome b5 + H2O + NAD(+)  (intracellular)

659. MNXR21800_i, EC 1.14.13.-
   NADH(2-) + 4α-formyl-ergosta-7,24(241)-dien-3β-ol + ferricytochrome b5 + dioxygen ⇌ 4α-carboxy-ergosta-7,24(241)-dien-3β-ol + ferrocytochrome b5 + H2O + NAD(+)  (intracellular)

660. MNXR21801_i, EC 1.1.1.-
   NADH(2-) + episterone + CO(2) ⇌ 4α-carboxy-ergosta-7,24(241)-dien-3β-ol + NAD(+)  (intracellular)

661. MNXR22917_i, EC 1.8.1.4
   H(+) + NADH(2-) + a [2-oxoglutarate dehydrogenase E2 protein] N6-lipoyl-L-lysine ⇌ a [2-oxoglutarate dehydrogenase E2 protein] N6-dihydrolipoyl-L-lysine + NAD(+)  (intracellular)

662. MNXR37188_i, EC 1.1.1.57
   H(+) + NADH(2-) + keto-D-fructuronate ⇌ D-mannonate + NAD(+)  (intracellular)
   Genes: MetaCyc_GJ9L_1484_MONOMER

663. MNXR21100_i, EC 1.1.1.1
   H(+) + NADH(2-) + 3-methoxy-4-hydroxyphenylglycolaldehyde ⇌ 3-methoxy-4-hydroxyphenylglycol + NAD(+)  (intracellular)
   Genes: MetaCyc_GJ9L_910_MONOMER or MetaCyc_GJ9L_945_MONOMER or MetaCyc_GJ9L_1505_MONOMER or MetaCyc_GJ9L_1518_MONOMER or MetaCyc_GJ9L_2011_MONOMER or MetaCyc_GJ9L_2032_MONOMER or MetaCyc_GJ9L_4479_MONOMER or MetaCyc_GJ9L_5643_MONOMER or MetaCyc_GJ9L_5655_MONOMER or MetaCyc_GJ9L_6495_MONOMER

664. MNXR22914_i, EC 1.1.1.1
   H(+) + NADH(2-) + 3-methylthiopropanal ⇌ 3-methylthiopropanol + NAD(+)  (intracellular)
   Genes: MetaCyc_GJ9L_910_MONOMER or MetaCyc_GJ9L_945_MONOMER or MetaCyc_GJ9L_1505_MONOMER or MetaCyc_GJ9L_1518_MONOMER or MetaCyc_GJ9L_2011_MONOMER or MetaCyc_GJ9L_2032_MONOMER or MetaCyc_GJ9L_4479_MONOMER or MetaCyc_GJ9L_5643_MONOMER or MetaCyc_GJ9L_5655_MONOMER or MetaCyc_GJ9L_6495_MONOMER

665. Secondary_alcohol:NAD+ oxidoreductase, EC 1.1.1.1, 1.1.1.-
   H(+) + NADH(2-) + ketone ⇌ a secondary alcohol + NAD(+)  (intracellular)
   Genes: MetaCyc_GJ9L_910_MONOMER or MetaCyc_GJ9L_945_MONOMER or MetaCyc_GJ9L_1505_MONOMER or MetaCyc_GJ9L_1518_MONOMER or MetaCyc_GJ9L_2011_MONOMER or MetaCyc_GJ9L_2032_MONOMER or MetaCyc_GJ9L_4479_MONOMER or MetaCyc_GJ9L_5643_MONOMER or MetaCyc_GJ9L_5655_MONOMER or MetaCyc_GJ9L_6495_MONOMER

666. RXN66-478
   phytol + NAD(+) ⇌ phytenal: C20H38O + NADH(2-) + H(+)  (intracellular)
   Genes: MetaCyc_GJ9L_910_MONOMER or MetaCyc_GJ9L_945_MONOMER or MetaCyc_GJ9L_1505_MONOMER or MetaCyc_GJ9L_1518_MONOMER or MetaCyc_GJ9L_2011_MONOMER or MetaCyc_GJ9L_2032_MONOMER or MetaCyc_GJ9L_4479_MONOMER or MetaCyc_GJ9L_5643_MONOMER or MetaCyc_GJ9L_5655_MONOMER or MetaCyc_GJ9L_6495_MONOMER

667. 3-Methylbutanol:NAD(P) oxidoreductase, EC 1.1.1.1, 1.1.1.265
   H(+) + NADH(2-) + 3-methylbutanal ⇌ isoamylol + NAD(+)  (intracellular)
   Genes: MetaCyc_GJ9L_910_MONOMER or MetaCyc_GJ9L_945_MONOMER or MetaCyc_GJ9L_1505_MONOMER or MetaCyc_GJ9L_1518_MONOMER or MetaCyc_GJ9L_2011_MONOMER or MetaCyc_GJ9L_2032_MONOMER or MetaCyc_GJ9L_4479_MONOMER or MetaCyc_GJ9L_5643_MONOMER or MetaCyc_GJ9L_5655_MONOMER or MetaCyc_GJ9L_6495_MONOMER

668. MNXR22689_i, EC 1.1.1.1
   H(+) + NADH(2-) + 3-indoleglycolaldehyde ⇌ NAD(+) + indole-3-glycol  (intracellular)
   Genes: MetaCyc_GJ9L_910_MONOMER or MetaCyc_GJ9L_945_MONOMER or MetaCyc_GJ9L_1505_MONOMER or MetaCyc_GJ9L_1518_MONOMER or MetaCyc_GJ9L_2011_MONOMER or MetaCyc_GJ9L_2032_MONOMER or MetaCyc_GJ9L_4479_MONOMER or MetaCyc_GJ9L_5643_MONOMER or MetaCyc_GJ9L_5655_MONOMER or MetaCyc_GJ9L_6495_MONOMER

669. MNXR22908_i, EC 1.1.1.1
   H(+) + NADH(2-) + 2-methylbutanal ⇌ 2-methylbutan-1-ol + NAD(+)  (intracellular)
   Genes: MetaCyc_GJ9L_910_MONOMER or MetaCyc_GJ9L_945_MONOMER or MetaCyc_GJ9L_1505_MONOMER or MetaCyc_GJ9L_1518_MONOMER or MetaCyc_GJ9L_2011_MONOMER or MetaCyc_GJ9L_2032_MONOMER or MetaCyc_GJ9L_4479_MONOMER or MetaCyc_GJ9L_5643_MONOMER or MetaCyc_GJ9L_5655_MONOMER or MetaCyc_GJ9L_6495_MONOMER

670. MNXR21032_i, EC 1.1.1.1
   H(+) + NADH(2-) + (5-hydroxyindol-3-yl)acetaldehyde ⇌ NAD(+) + 5-hydroxytryptophol  (intracellular)
   Genes: MetaCyc_GJ9L_910_MONOMER or MetaCyc_GJ9L_945_MONOMER or MetaCyc_GJ9L_1505_MONOMER or MetaCyc_GJ9L_1518_MONOMER or MetaCyc_GJ9L_2011_MONOMER or MetaCyc_GJ9L_2032_MONOMER or MetaCyc_GJ9L_4479_MONOMER or MetaCyc_GJ9L_5643_MONOMER or MetaCyc_GJ9L_5655_MONOMER or MetaCyc_GJ9L_6495_MONOMER

671. RXN66-479
   phytenal: C20H38O + NAD(+) + H2O ⇌ phytenate: C20H37O2 + NADH(2-) + 2 H(+)  (intracellular)

672. MNXR21799_i, EC 1.14.13.-
   NADH(2-) + 4α-hydroxymethyl-ergosta-7,24(241)-dien-3β-ol + ferricytochrome b5 + dioxygen ⇌ 4α-formyl-ergosta-7,24(241)-dien-3β-ol + ferrocytochrome b5 + 2 H2O + NAD(+)  (intracellular)

673. MNXR21798_i, EC 1.14.13.-
   NADH(2-) + ferricytochrome b5 + 24-methylidenelophenol + dioxygen ⇌ 4α-hydroxymethyl-ergosta-7,24(241)-dien-3β-ol + ferrocytochrome b5 + H2O + NAD(+)  (intracellular)

674. MNXR21795_i, EC 1.14.13.-
   NADH(2-) + 4α-formyl,4β,14α-dimethyl-9β,19-cyclo-5α-ergost-24(241)-en-3β-ol + ferricytochrome b5 + dioxygen ⇌ 4α-carboxy-4β,14α-dimethyl-9β,19-cyclo-5α-ergost-24(241)-en-3β-ol + ferrocytochrome b5 + H2O + NAD(+)  (intracellular)

675. MNXR21796_i, EC 1.1.1.-
   NADH(2-) + cycloeucalenone + CO(2) ⇌ 4α-carboxy-4β,14α-dimethyl-9β,19-cyclo-5α-ergost-24(241)-en-3β-ol + NAD(+)  (intracellular)

676. MNXR21794_i, EC 1.14.13.-
   NADH(2-) + ferricytochrome b5 + dioxygen + 24-methylenecycloartanol ⇌ 4α-hydroxymethyl,4β,14α-dimethyl-9β,19-cyclo-5α-ergost-24(241)-en-3β-ol + ferrocytochrome b5 + H2O + NAD(+)  (intracellular)

677. MNXR21793_i, EC 1.14.13.-
   NADH(2-) + 4α-hydroxymethyl,4β,14α-dimethyl-9β,19-cyclo-5α-ergost-24(241)-en-3β-ol + ferricytochrome b5 + dioxygen ⇌ 4α-formyl,4β,14α-dimethyl-9β,19-cyclo-5α-ergost-24(241)-en-3β-ol + ferrocytochrome b5 + 2 H2O + NAD(+)  (intracellular)

678. MNXR22552_i, EC 1.1.1.-
   NADH(2-) + CO(2) + D-ribulose 5-phosphate(2-) ⇌ 6-phosphonatooxy-D-gluconate + NAD(+)  (intracellular)

679. L-iditol:NAD+ 2-oxidoreductase, EC 1.1.1.14
   H(+) + NADH(2-) + L-sorbopyranose ⇌ L-iditol + NAD(+)  (intracellular)
   Genes: MetaCyc_GJ9L_2591_MONOMER

680. MNXR20269_i, EC 1.1.1.122
   H(+) + NADH(2-) + a D-threo-aldono-1,5-lactone ⇌ a D-threo-aldose + NAD(+)  (intracellular)
   Genes: MetaCyc_GJ9L_6725_MONOMER or MetaCyc_GJ9L_2587_MONOMER

681. MNXR23091_i, EC 1.2.1.-
   2 H2O + L-1-piperideine-6-carboxylate + NAD(+) ⇌ H(+) + NADH(2-) + L-2-aminoadipate  (intracellular)
   Genes: MetaCyc_GJ9L_2231_MONOMER

682. MNXR64061_i, EC 6.4.1.3
   H(+) + 2-carboxyl-cerotoyl-CoA ⇌ hexacosanoyl-CoA + CO(2)  (intracellular)
   Genes: MetaCyc_GJ9L_272_MONOMER or MetaCyc_GJ9L_694_MONOMER or MetaCyc_GJ9L_4730_MONOMER or MetaCyc_GJ9L_6139_MONOMER

683. Formyl-L-methionyl peptide amidohydrolase, EC 3.5.1.88
   H2O + formyl-L-methionyl peptide ⇌ H(+) + formate + methionyl peptide  (intracellular)
   Genes: MetaCyc_GJ9L_3780_MONOMER

684. glycinamide ribonucleotide transformylase, EC 2.1.2.-
   H(+) + N(2)-formyl-N(1)-(5-phospho-D-ribosyl)glycinamide(2-) + ADP + phosphate ⇌ ATP + formate + N(1)-(5-phospho-D-ribosyl)glycinamide(1-)  (intracellular)
   Genes: MetaCyc_GJ9L_6314_MONOMER

685. MNXR62024_i, EC 1.3.8.-
   H(+) + isobutyryl-CoA + FAD ⇌ H(+) + FADH2 + methylacrylyl-CoA  (intracellular)
   Genes: MetaCyc_GJ9L_964_MONOMER

686. MNXR62029_i, EC 4.2.1.17
   H2O + methylacrylyl-CoA ⇌ 3-hydroxy-2-methylpropanoyl-CoA(4-)  (intracellular)
   Genes: MetaCyc_GJ9L_807_MONOMER or MetaCyc_GJ9L_3269_MONOMER or MetaCyc_GJ9L_4413_MONOMER or MetaCyc_GJ9L_6710_MONOMER or MetaCyc_GJ9L_1454_MONOMER or MetaCyc_GJ9L_3923_MONOMER or MetaCyc_GJ9L_4247_MONOMER or MetaCyc_GJ9L_4369_MONOMER or MetaCyc_GJ9L_5442_MONOMER or MetaCyc_GJ9L_5526_MONOMER or MetaCyc_GJ9L_5917_MONOMER or MetaCyc_GJ9L_6454_MONOMER or MetaCyc_GJ9L_6652_MONOMER

687. 3-Hydroxy-2-methylpropanoyl-CoA hydrolase, EC 3.1.2.4
   H(+) + CoA + 3-hydroxy-2-isobutyrate ⇌ 3-hydroxy-2-methylpropanoyl-CoA(4-) + H2O  (intracellular)
   Genes: MetaCyc_GJ9L_6652_MONOMER

688. N,N-dimethylaniline,NADPH:oxygen oxidoreductase(N-oxide-forming), EC 1.14.13.8
   H2O + N,N-dimethylaniline N-oxide + NADP(+) ⇌ H(+) + dioxygen + N,N-dimethylaniline + NADPH  (intracellular)
   Genes: MetaCyc_GJ9L_949_MONOMER or MetaCyc_GJ9L_3549_MONOMER or MetaCyc_GJ9L_6294_MONOMER

689. MNXR36761_i, EC 1.14.13.-
   H2O + NADP(+) + 6-methoxy-2-octaprenylhydroquinone ⇌ H(+) + 2-methoxy-6-(all-trans-octaprenyl)phenol + dioxygen + NADPH  (intracellular)
   Genes: MetaCyc_GJ9L_409_MONOMER or MetaCyc_GJ9L_3309_MONOMER

690. MNXR23222_i, EC 1.3.1.-
   H(+) + dioxygen + NADPH + 24-epi-campesterol ⇌ brassicasterol + 2 H2O + NADP(+)  (intracellular)

691. MNXR24265_i, EC 1.6.5.-
   3 H(+) + methyl-1,4-benzoquinone + NADPH ⇌ methyl-1,4-benzoquinol + NADP(+)  (intracellular)
   Genes: MetaCyc_GJ9L_2943_MONOMER or MetaCyc_GJ9L_3061_MONOMER or MetaCyc_GJ9L_3663_MONOMER

692. primary_alcohol:NADP+ oxidoreductase, EC 1.1.1.2, 1.1.1.71
   H(+) + aldehyde + NADPH ⇌ NADP(+) + a primary alcohol  (intracellular)
   Genes: MetaCyc_GJ9L_910_MONOMER or MetaCyc_GJ9L_945_MONOMER or MetaCyc_GJ9L_1505_MONOMER or MetaCyc_GJ9L_1518_MONOMER or MetaCyc_GJ9L_2011_MONOMER or MetaCyc_GJ9L_2032_MONOMER or MetaCyc_GJ9L_4479_MONOMER or MetaCyc_GJ9L_5643_MONOMER or MetaCyc_GJ9L_5655_MONOMER or MetaCyc_GJ9L_6495_MONOMER

693. MNXR63926_i, EC 1.11.1.15
   thioredoxin + alkyl hydroperoxide ⇌ thioredoxin disulfide + H2O + a primary alcohol  (intracellular)
   Genes: MetaCyc_GJ9L_4611_MONOMER

694. MNXR61450_i, EC 1.11.1.15
   [protein]-disulfide + H2O + a primary alcohol ⇌ alkyl hydroperoxide + 2 peptidyl-cysteine  (intracellular)
   Genes: MetaCyc_GJ9L_4611_MONOMER

695. MNXR61487_i, EC 2.1.1.63
   a DNA containing 6-O-methylguanine + peptidyl-cysteine ⇌ DNA (without 6-O-methylguanine) + a protein-S-methyl-L-cysteine  (intracellular)
   Genes: MetaCyc_GJ9L_1465_MONOMER or MetaCyc_GJ9L_1467_MONOMER or MetaCyc_GJ9L_2469_MONOMER

696. Glycerophosphodiester glycerophosphohydrolase, EC 3.1.4.46
   H2O + glycerol 1-phosphodiester ⇌ H(+) + sn-glycerol 3-phosphate(2-) + a primary alcohol  (intracellular)

697. MNXR61891_i, EC 3.2.1.31
   acceptor beta-D-glucuronoside + H2O ⇌ a primary alcohol + D-glucuronate  (intracellular)

698. alcohol:azurin oxidoreductase, EC 1.1.9.1
   a primary alcohol + an oxidized azurin ⇌ aldehyde + a reduced azurin  (intracellular)
   Genes: MetaCyc_GJ9L_910_MONOMER or MetaCyc_GJ9L_945_MONOMER or MetaCyc_GJ9L_1505_MONOMER or MetaCyc_GJ9L_1518_MONOMER or MetaCyc_GJ9L_2011_MONOMER or MetaCyc_GJ9L_2032_MONOMER or MetaCyc_GJ9L_4479_MONOMER or MetaCyc_GJ9L_5643_MONOMER or MetaCyc_GJ9L_5655_MONOMER or MetaCyc_GJ9L_6495_MONOMER

699. MNXR37386_i, EC 1.1.2.7
   2 an oxidized cytochrome cL + a primary alcohol ⇌ 2 a reduced cytochrome cL + aldehyde  (intracellular)
   Genes: MetaCyc_GJ9L_910_MONOMER or MetaCyc_GJ9L_945_MONOMER or MetaCyc_GJ9L_1505_MONOMER or MetaCyc_GJ9L_1518_MONOMER or MetaCyc_GJ9L_2011_MONOMER or MetaCyc_GJ9L_2032_MONOMER or MetaCyc_GJ9L_4479_MONOMER or MetaCyc_GJ9L_5643_MONOMER or MetaCyc_GJ9L_5655_MONOMER or MetaCyc_GJ9L_6495_MONOMER

700. MNXR37387_i, EC 1.1.2.8
   a primary alcohol + 2 an oxidized cytochrome c550 ⇌ aldehyde + 2 a reduced cytochrome c550  (intracellular)
   Genes: MetaCyc_GJ9L_910_MONOMER or MetaCyc_GJ9L_945_MONOMER or MetaCyc_GJ9L_1505_MONOMER or MetaCyc_GJ9L_1518_MONOMER or MetaCyc_GJ9L_2011_MONOMER or MetaCyc_GJ9L_2032_MONOMER or MetaCyc_GJ9L_4479_MONOMER or MetaCyc_GJ9L_5643_MONOMER or MetaCyc_GJ9L_5655_MONOMER or MetaCyc_GJ9L_6495_MONOMER

701. MNXR61965_i, EC 5.3.1.12
   keto-D-fructuronate ⇌ D-glucuronate  (intracellular)
   Genes: MetaCyc_GJ9L_3163_MONOMER

702. MNXR55516_i, EC 1.1.5.3, 1.1.99.5
   Ubiquinone-8 + sn-glycerol 3-phosphate(2-) ⇌ ubiquinol-8 + glycerone phosphate  (intracellular)
   Genes: MetaCyc_GJ9L_574_MONOMER or MetaCyc_GJ9L_5777_MONOMER

703. Phosphoenolpyruvate:glycerone phosphotransferase, EC 2.7.1.121
   pyruvate + glycerone phosphate ⇌ glycerone + phosphoenolpyruvate  (intracellular)
   Genes: MetaCyc_GJ9L_4128_MONOMER or MetaCyc_GJ9L_4134_MONOMER or MetaCyc_GJ9L_5785_MONOMER

704. MNXR61613_i, EC 2.7.3.9
   pyruvate + 3'-phospho-L-histidine ⇌ a [protein]-L-histidine + phosphoenolpyruvate  (intracellular)
   Genes: MetaCyc_GJ9L_2677_MONOMER or MetaCyc_GJ9L_4130_MONOMER

705. MNXR62005_i, EC 2.7.1.69
   3'-phospho-L-histidine + alpha-lactose ⇌ lactose 6-phosphate + a [protein]-L-histidine  (intracellular)
   Genes: MetaCyc_GJ9L_2480_MONOMER

706. MNXR61950_i, EC 2.7.1.69
   H2O + a [protein]-L-histidine + D-fructofuranose 1-phosphate(2-) ⇌ keto-D-fructose + 3'-phospho-L-histidine  (intracellular)
   Genes: MetaCyc_GJ9L_2480_MONOMER

707. MNXR61962_i, EC 5.3.1.5
   D-glucopyranose ⇌ keto-D-fructose  (intracellular)
   Genes: MetaCyc_GJ9L_3915_MONOMER

708. MNXR37417_i, EC 2.7.1.4
   H(+) + ADP + beta-D-fructofuranose 6-phosphate(2-) ⇌ keto-D-fructose + ATP  (intracellular)
   Genes: MetaCyc_GJ9L_5732_MONOMER or MetaCyc_GJ9L_6018_MONOMER

709. MNXR61610_i, EC 2.7.1.69
   sucrose + 3'-phospho-L-histidine ⇌ a [protein]-L-histidine + sugar phosphate  (intracellular)
   Genes: MetaCyc_GJ9L_2480_MONOMER

710. MNXR49865_i, EC 1.1.5.3
   glycerone phosphate + an electron-transfer-related quinol ⇌ an electron-transfer-related quinone + sn-glycerol 3-phosphate(2-)  (intracellular)
   Genes: MetaCyc_GJ9L_574_MONOMER or MetaCyc_GJ9L_5777_MONOMER

711. MNXR49244_i, EC 1.1.5.-
   pyruvate + an electron-transfer-related quinol ⇌ an electron-transfer-related quinone + (R)-lactate  (intracellular)
   Genes: MetaCyc_GJ9L_1184_MONOMER

712. MNXR49238_i, EC 1.4.5.-
   NH4(+) + pyruvate + an electron-transfer-related quinol ⇌ D-alanine zwitterion + H2O + an electron-transfer-related quinone  (intracellular)